Fatty acid biosynthesis - Ralstonia solanacearum UY031
KEGG pathway rsy00061
Organism: Ralstonia solanacearum UY031 (Prokaryotes > Bacteria > Betaproteobacteria > Ralstonia)
Projected from a reference pathway through KEGG orthologs, so not all of it need apply to this organism.
Only part of this genome's gene assignments is listed here.
Class: Metabolism > Lipid metabolism

[Fatty acid biosynthesis, elongation (module M00083, complete in this genome)]
Step 1: Acetyl-[acyl-carrier protein] + Malonyl-[acyl-carrier protein] => Acetoacetyl-[acp]. Acetyl-[acyl-carrier protein] + Malonyl-[acyl-carrier protein] <=> Acetoacetyl-[acp] + CO2 + Acyl-carrier protein (R04355, EC 2.3.1.179, 2.3.1.41). Catalysed by 3-oxoacyl-[acyl-carrier-protein] synthase I: fabF_2 (RSUY_28430); 3-oxoacyl-[acyl-carrier-protein] synthase II: fabF_1 (RSUY_14730).
Step 2: Acetoacetyl-[acp] <=> (3R)-3-Hydroxybutanoyl-[acyl-carrier protein]. (3R)-3-Hydroxybutanoyl-[acyl-carrier protein] + NADP+ <=> Acetoacetyl-[acp] + NADPH + H+ (R04533, EC 1.1.1.100). Catalysed by 3-oxoacyl-[acyl-carrier protein] reductase: fabG_1 (RSUY_12710), fabG_2 (RSUY_14710), tsaC1_2 (RSUY_24340), fabG_5 (RSUY_27210), fabG_6 (RSUY_28350), fabG_8 (RSUY_33850).
Step 3: (3R)-3-Hydroxybutanoyl-[acyl-carrier protein] <=> But-2-enoyl-[acyl-carrier protein]. Reaction R04428.
Step 4: But-2-enoyl-[acyl-carrier protein] <=> Butyryl-[acp]. Butyryl-[acp] + NAD+ <=> But-2-enoyl-[acyl-carrier protein] + NADH + H+ (R04429, EC 1.3.1.9). Catalysed by enoyl-[acyl-carrier protein] reductase I: fabI_1 (RSUY_15920), fabI_2 (RSUY_41190). Alternatively: Butyryl-[acp] + NADP+ <=> But-2-enoyl-[acyl-carrier protein] + NADPH + H+ (R04430, EC 1.3.1.10). Catalysed by enoyl-[acyl-carrier protein] reductase I: fabI_1, fabI_2.
Step 5: Butyryl-[acp] + Malonyl-[acyl-carrier protein] => 3-Oxohexanoyl-[acp]. Butyryl-[acp] + Malonyl-[acyl-carrier protein] <=> 3-Oxohexanoyl-[acp] + CO2 + Acyl-carrier protein (R04952, EC 2.3.1.179, 2.3.1.41). Catalysed by 3-oxoacyl-[acyl-carrier-protein] synthase I: fabF_2; 3-oxoacyl-[acyl-carrier-protein] synthase II: fabF_1.
Step 6: 3-Oxohexanoyl-[acp] <=> (3R)-3-Hydroxyhexanoyl-[acyl-carrier protein]. (3R)-3-Hydroxyhexanoyl-[acyl-carrier protein] + NADP+ <=> 3-Oxohexanoyl-[acp] + NADPH + H+ (R04953, EC 1.1.1.100). Catalysed by 3-oxoacyl-[acyl-carrier protein] reductase: fabG_1, fabG_2, tsaC1_2, fabG_5, fabG_6, fabG_8.
Step 7: (3R)-3-Hydroxyhexanoyl-[acyl-carrier protein] <=> trans-Hex-2-enoyl-[acp]. Reaction R04954.
Step 8: trans-Hex-2-enoyl-[acp] <=> Hexanoyl-[acp]. Hexanoyl-[acp] + NAD+ <=> trans-Hex-2-enoyl-[acp] + NADH + H+ (R04955, EC 1.3.1.9). Catalysed by enoyl-[acyl-carrier protein] reductase I: fabI_1, fabI_2. Alternatively: Hexanoyl-[acp] + NADP+ <=> trans-Hex-2-enoyl-[acp] + NADPH + H+ (R04956, EC 1.3.1.10). Catalysed by enoyl-[acyl-carrier protein] reductase I: fabI_1, fabI_2.
Step 9: Hexanoyl-[acp] + Malonyl-[acyl-carrier protein] => 3-Oxooctanoyl-[acp]. Hexanoyl-[acp] + Malonyl-[acyl-carrier protein] <=> 3-Oxooctanoyl-[acp] + CO2 + Acyl-carrier protein (R04957, EC 2.3.1.179, 2.3.1.41). Catalysed by 3-oxoacyl-[acyl-carrier-protein] synthase I: fabF_2; 3-oxoacyl-[acyl-carrier-protein] synthase II: fabF_1.
Step 10: 3-Oxooctanoyl-[acp] <=> (3R)-3-Hydroxyoctanoyl-[acyl-carrier protein]. (3R)-3-Hydroxyoctanoyl-[acyl-carrier protein] + NADP+ <=> 3-Oxooctanoyl-[acp] + NADPH + H+ (R04536, EC 1.1.1.100). Catalysed by 3-oxoacyl-[acyl-carrier protein] reductase: fabG_1, fabG_2, tsaC1_2, fabG_5, fabG_6, fabG_8.
Step 11: (3R)-3-Hydroxyoctanoyl-[acyl-carrier protein] <=> trans-Oct-2-enoyl-[acp]. Reaction R04537.
Step 12: trans-Oct-2-enoyl-[acp] <=> Octanoyl-[acp]. Octanoyl-[acp] + NAD+ <=> trans-Oct-2-enoyl-[acp] + NADH + H+ (R04958, EC 1.3.1.9). Catalysed by enoyl-[acyl-carrier protein] reductase I: fabI_1, fabI_2. Alternatively: Octanoyl-[acp] + NADP+ <=> trans-Oct-2-enoyl-[acp] + NADPH + H+ (R04959, EC 1.3.1.10). Catalysed by enoyl-[acyl-carrier protein] reductase I: fabI_1, fabI_2.
Step 13: Octanoyl-[acp] + Malonyl-[acyl-carrier protein] => 3-Oxodecanoyl-[acp]. Octanoyl-[acp] + Malonyl-[acyl-carrier protein] <=> 3-Oxodecanoyl-[acp] + CO2 + Acyl-carrier protein (R04960, EC 2.3.1.179, 2.3.1.41). Catalysed by 3-oxoacyl-[acyl-carrier-protein] synthase I: fabF_2; 3-oxoacyl-[acyl-carrier-protein] synthase II: fabF_1.
Step 14: 3-Oxodecanoyl-[acp] <=> (3R)-3-Hydroxydecanoyl-[acyl-carrier protein]. (3R)-3-Hydroxydecanoyl-[acyl-carrier protein] + NADP+ <=> 3-Oxodecanoyl-[acp] + NADPH (R04534, EC 1.1.1.100). Catalysed by 3-oxoacyl-[acyl-carrier protein] reductase: fabG_1, fabG_2, tsaC1_2, fabG_5, fabG_6, fabG_8.
Step 15: (3R)-3-Hydroxydecanoyl-[acyl-carrier protein] <=> trans-Dec-2-enoyl-[acp]. Reaction R04535.
Step 16: trans-Dec-2-enoyl-[acp] <=> Decanoyl-[acp]. Decanoyl-[acp] + NAD+ <=> trans-Dec-2-enoyl-[acp] + NADH + H+ (R04961, EC 1.3.1.9). Catalysed by enoyl-[acyl-carrier protein] reductase I: fabI_1, fabI_2. Alternatively: Decanoyl-[acp] + NADP+ <=> trans-Dec-2-enoyl-[acp] + NADPH + H+ (R04962, EC 1.3.1.10). Catalysed by enoyl-[acyl-carrier protein] reductase I: fabI_1, fabI_2.
Step 17: Decanoyl-[acp] + Malonyl-[acyl-carrier protein] => 3-Oxododecanoyl-[acp]. Decanoyl-[acp] + Malonyl-[acyl-carrier protein] <=> 3-Oxododecanoyl-[acp] + CO2 + Acyl-carrier protein (R04963, EC 2.3.1.179, 2.3.1.41). Catalysed by 3-oxoacyl-[acyl-carrier-protein] synthase I: fabF_2; 3-oxoacyl-[acyl-carrier-protein] synthase II: fabF_1.
Step 18: 3-Oxododecanoyl-[acp] <=> (3R)-3-Hydroxydodecanoyl-[acyl-carrier protein]. (3R)-3-Hydroxydodecanoyl-[acyl-carrier protein] + NADP+ <=> 3-Oxododecanoyl-[acp] + NADPH + H+ (R04964, EC 1.1.1.100). Catalysed by 3-oxoacyl-[acyl-carrier protein] reductase: fabG_1, fabG_2, tsaC1_2, fabG_5, fabG_6, fabG_8.
Step 19: (3R)-3-Hydroxydodecanoyl-[acyl-carrier protein] <=> trans-Dodec-2-enoyl-[acp]. Reaction R04965.
Step 20: trans-Dodec-2-enoyl-[acp] <=> Dodecanoyl-[acyl-carrier protein]. Dodecanoyl-[acyl-carrier protein] + NAD+ <=> trans-Dodec-2-enoyl-[acp] + NADH + H+ (R04724, EC 1.3.1.9). Catalysed by enoyl-[acyl-carrier protein] reductase I: fabI_1, fabI_2. Alternatively: Dodecanoyl-[acyl-carrier protein] + NADP+ <=> trans-Dodec-2-enoyl-[acp] + NADPH + H+ (R04725, EC 1.3.1.10). Catalysed by enoyl-[acyl-carrier protein] reductase I: fabI_1, fabI_2.
Step 21: Dodecanoyl-[acyl-carrier protein] + Malonyl-[acyl-carrier protein] => 3-Oxotetradecanoyl-[acp]. Dodecanoyl-[acyl-carrier protein] + Malonyl-[acyl-carrier protein] <=> 3-Oxotetradecanoyl-[acp] + CO2 + Acyl-carrier protein (R04726, EC 2.3.1.179, 2.3.1.41). Catalysed by 3-oxoacyl-[acyl-carrier-protein] synthase I: fabF_2; 3-oxoacyl-[acyl-carrier-protein] synthase II: fabF_1.
Step 22: 3-Oxotetradecanoyl-[acp] <=> (3R)-3-Hydroxytetradecanoyl-[acyl-carrier protein]. (3R)-3-Hydroxytetradecanoyl-[acyl-carrier protein] + NADP+ <=> 3-Oxotetradecanoyl-[acp] + NADPH + H+ (R04566, EC 1.1.1.100). Catalysed by 3-oxoacyl-[acyl-carrier protein] reductase: fabG_1, fabG_2, tsaC1_2, fabG_5, fabG_6, fabG_8.
Step 23: (3R)-3-Hydroxytetradecanoyl-[acyl-carrier protein] <=> trans-Tetradec-2-enoyl-[acp]. Reaction R04568.
Step 24: trans-Tetradec-2-enoyl-[acp] <=> Tetradecanoyl-[acp]. Tetradecanoyl-[acp] + NAD+ <=> trans-Tetradec-2-enoyl-[acp] + NADH + H+ (R04966, EC 1.3.1.9). Catalysed by enoyl-[acyl-carrier protein] reductase I: fabI_1, fabI_2. Alternatively: Tetradecanoyl-[acp] + NADP+ <=> trans-Tetradec-2-enoyl-[acp] + NADPH + H+ (R04967, EC 1.3.1.10). Catalysed by enoyl-[acyl-carrier protein] reductase I: fabI_1, fabI_2.
Step 25: Tetradecanoyl-[acp] + Malonyl-[acyl-carrier protein] => 3-Oxohexadecanoyl-[acp]. Tetradecanoyl-[acp] + Malonyl-[acyl-carrier protein] <=> 3-Oxohexadecanoyl-[acp] + CO2 + Acyl-carrier protein (R04968, EC 2.3.1.179, 2.3.1.41). Catalysed by 3-oxoacyl-[acyl-carrier-protein] synthase I: fabF_2; 3-oxoacyl-[acyl-carrier-protein] synthase II: fabF_1.
Step 26: 3-Oxohexadecanoyl-[acp] <=> (3R)-3-Hydroxypalmitoyl-[acyl-carrier protein]. (3R)-3-Hydroxypalmitoyl-[acyl-carrier protein] + NADP+ <=> 3-Oxohexadecanoyl-[acp] + NADPH + H+ (R04543, EC 1.1.1.100). Catalysed by 3-oxoacyl-[acyl-carrier protein] reductase: fabG_1, fabG_2, tsaC1_2, fabG_5, fabG_6, fabG_8.
Step 27: (3R)-3-Hydroxypalmitoyl-[acyl-carrier protein] <=> trans-Hexadec-2-enoyl-[acp]. Reaction R04544.
Step 28: trans-Hexadec-2-enoyl-[acp] <=> Hexadecanoyl-[acp]. Hexadecanoyl-[acp] + NAD+ <=> trans-Hexadec-2-enoyl-[acp] + NADH + H+ (R04969, EC 1.3.1.9). Catalysed by enoyl-[acyl-carrier protein] reductase I: fabI_1, fabI_2. Alternatively: Hexadecanoyl-[acp] + NADP+ <=> trans-Hexadec-2-enoyl-[acp] + NADPH + H+ (R04970, EC 1.3.1.10). Catalysed by enoyl-[acyl-carrier protein] reductase I: fabI_1, fabI_2.

[Fatty acid biosynthesis, initiation (module M00082, complete in this genome)]
Step 1: Acetyl-CoA <=> Malonyl-CoA. ATP + Acetyl-CoA + HCO3- <=> ADP + Orthophosphate + Malonyl-CoA (R00742, EC 6.4.1.2). Catalysed by acetyl-CoA carboxylase, biotin carboxylase subunit: accC_1 (RSUY_06890), accC_2 (RSUY_41010); acetyl-CoA carboxylase carboxyl transferase subunit alpha: RSUY_15880; acetyl-CoA carboxylase carboxyl transferase subunit beta: RSUY_22870; acetyl-CoA carboxylase biotin carboxyl carrier protein: accB_1 (RSUY_06900), accB_2 (RSUY_41000), RSUY_41040.
Step 2: Malonyl-CoA => Malonyl-[acyl-carrier protein]. Malonyl-CoA + Acyl-carrier protein <=> CoA + Malonyl-[acyl-carrier protein] (R01626, EC 2.3.1.39). Catalysed by [acyl-carrier-protein] S-malonyltransferase: fabD (RSUY_14700).
Step 3: From the substrate of step 1: Acetyl-CoA => Acetyl-[acyl-carrier protein]. Reaction R01624.
Step 4: Acetyl-[acyl-carrier protein] + Malonyl-[acyl-carrier protein] => Acetoacetyl-[acp]. Reaction R04355 (fabF_2, fabF_1), as in step 1 of module M00083.
* Alternative to steps 3-4: Acetyl-CoA + Malonyl-[acyl-carrier protein] => Acetoacetyl-[acp]. Acetyl-CoA + Malonyl-[acyl-carrier protein] <=> Acetoacetyl-[acp] + CoA + CO2 (R10707, EC 2.3.1.180). Catalysed by 3-oxoacyl-[acyl-carrier-protein] synthase III: fabH (RSUY_14690).

[Further reactions]
* Hexadecanoic acid => Palmitoyl-CoA. ATP + Hexadecanoic acid + CoA <=> AMP + Palmitoyl-CoA + Diphosphate (R01280, EC 6.2.1.3). Catalysed by long-chain-fatty-acid---CoA ligase: fadD_1 (RSUY_06180), fadD_3 (RSUY_27240), lcfB (RSUY_31800).
* Acyl-[acyl-carrier protein] + Malonyl-[acyl-carrier protein] => 3-Oxoacyl-[acyl-carrier protein]. Acyl-[acyl-carrier protein] + Malonyl-[acyl-carrier protein] <=> 3-Oxoacyl-[acyl-carrier protein] + CO2 + Acyl-carrier protein (R02768, EC 2.3.1.179, 2.3.1.41). Catalysed by 3-oxoacyl-[acyl-carrier-protein] synthase I: fabF_2; 3-oxoacyl-[acyl-carrier-protein] synthase II: fabF_1.
* 3-Oxoacyl-[acyl-carrier protein] <=> (3R)-3-Hydroxyacyl-[acyl-carrier protein]. (3R)-3-Hydroxyacyl-[acyl-carrier protein] + NADP+ <=> 3-Oxoacyl-[acyl-carrier protein] + NADPH + H+ (R02767, EC 1.1.1.100). Catalysed by 3-oxoacyl-[acyl-carrier protein] reductase: fabG_1, fabG_2, tsaC1_2, fabG_5, fabG_6, fabG_8.
* trans-2,3-Dehydroacyl-[acyl-carrier protein] <=> Acyl-[acyl-carrier protein]. Acyl-[acyl-carrier protein] + NAD+ <=> trans-2,3-Dehydroacyl-[acyl-carrier protein] + NADH + H+ (R01403, EC 1.3.1.9). Catalysed by enoyl-[acyl-carrier protein] reductase I: fabI_1, fabI_2.
* trans-2,3-Dehydroacyl-[acyl-carrier protein] <=> Acyl-[acyl-carrier protein]. Acyl-[acyl-carrier protein] + NADP+ <=> trans-2,3-Dehydroacyl-[acyl-carrier protein] + NADPH + H+ (R01404, EC 1.3.1.10). Catalysed by enoyl-[acyl-carrier protein] reductase I: fabI_1, fabI_2.
* Hexadecanoyl-[acp] + Malonyl-[acyl-carrier protein] => 3-Oxostearoyl-[acp]. Hexadecanoyl-[acp] + Malonyl-[acyl-carrier protein] <=> 3-Oxostearoyl-[acp] + Acyl-carrier protein + CO2 (R07762, EC 2.3.1.179, 2.3.1.41). Catalysed by 3-oxoacyl-[acyl-carrier-protein] synthase I: fabF_2; 3-oxoacyl-[acyl-carrier-protein] synthase II: fabF_1.
* 3-Oxostearoyl-[acp] <=> (3R)-3-Hydroxyoctadecanoyl-[acyl-carrier protein]. 3-Oxostearoyl-[acp] + NADPH + H+ <=> (3R)-3-Hydroxyoctadecanoyl-[acyl-carrier protein] + NADP+ (R07763, EC 1.1.1.100). Catalysed by 3-oxoacyl-[acyl-carrier protein] reductase: fabG_1, fabG_2, tsaC1_2, fabG_5, fabG_6, fabG_8.
* (2E)-Octadecenoyl-[acp] <=> Octadecanoyl-[acyl-carrier protein]. (2E)-Octadecenoyl-[acp] + NADH + H+ <=> Octadecanoyl-[acyl-carrier protein] + NAD+ (R07765, EC 1.3.1.9). Catalysed by enoyl-[acyl-carrier protein] reductase I: fabI_1, fabI_2.
* Long-chain fatty acid => Long-chain acyl-CoA. ATP + Long-chain fatty acid + CoA <=> AMP + Diphosphate + Long-chain acyl-CoA (R00390, EC 6.2.1.3). Catalysed by long-chain-fatty-acid---CoA ligase: fadD_1, fadD_3, lcfB.

[Modules complete in this genome]
* beta-Oxidation, acyl-CoA synthesis (M00086)
* Fatty acid biosynthesis, initiation (M00082)
* Fatty acid biosynthesis, elongation (M00083)
